SRR9206004.asm1 (Gibbons-Lab/2021_microbiome_course_data): Lysine metabolism
Organism: an organism or community that the file does not name
7 reactions and 3 genes.
The model file names no subsystems; reactions are grouped by the subsystem or pathway that their identifiers have in BiGG, VMH, KEGG or MetaCyc, so a group may be only a fragment of its pathway.

reaction | equation | compartment | EC | gene rule | PMID
DAPAT: Cadaverine aminotranferase | 1,5-Diaminopentane + 2-Oxoglutarate => L-Glutamate + H2O + H+ + Piperideine | cytosol | - | - | -
APTNAT: 5-aminopentanoate:2-oxoglutarate aminotransferase | 5-Aminopentanoate + 2-Oxoglutarate <=> L-Glutamate + 5-Oxopentanoate | cytosol | 2.6.1.48 | k141_21_521 | -
OXPTNDH: Glutarate-semialdehyde:NAD+ oxidoreductase | H2O + NAD+ + 5-Oxopentanoate <=> Glutarate + 2 H+ + NADH | cytosol | 1.2.1.20 | - | -
GLCOAS: Glutaryl-CoA synthetase | ATP + CoA + Glutarate => ADP + Glutaryl-CoA mitochondria + Phosphate | cytosol | 6.2.1.6 | k141_12_429 | -
GLCOASYNT: Glutaryl CoAdihydrolipoamide S succinyltransferase | S-Glutaryldihydrolipoamide + CoA <=> Dihydrolipoamide + Glutaryl-CoA mitochondria | cytosol | 2.3.1.61 | k141_39_7 | -
PPRDNDH: Piperideine dehydrogenase | 2 H2O + NAD+ + Piperideine => 5-Aminopentanoate + H+ + NADH | cytosol | 1.5.1 | - | -
OXOADLR: 2 Oxoadipatelipoamde 2 oxidoreductase decarboxylating and acceptor succinylating | 2 Oxoadipate + H+ + Lipoamide => S-Glutaryldihydrolipoamide + CO2 | cytosol | 1.2.4.2 | k141_39_7 | -